2,4,6-trichlorophenol degradation in an organism or community that the file does not name
Subsystem of Coprosoma_intestinipullorum_corn_gapFilled_adapted (ParkinsonLab/Chicken_microbiome), a genome-scale metabolic model of an organism or community that the file does not name. It holds 3 reactions and 1 gene.

reaction | equation | compartment | EC | gene rule | PMID
3-oxoadipate:NAD+ oxidoreductase | H+ + NADH + Maleylacetate -> NAD + 3-Oxoadipate | cytosol | 1.3.1.32 | k141_269_15434_16861 | -
3-oxoadipate:NADP+ oxidoreductase | H+ + NADPH + Maleylacetate -> NADP + 3-Oxoadipate | cytosol | 1.3.1.32 | k141_269_15434_16861 | -
maleylacetate reductase | H+ + NADH + 5-Methylmaleylacetate -> NAD + 2-Methyl-3-oxoadipate | cytosol | 1.3.1.32 | k141_269_15434_16861 | -